Arginine and proline metabolism in an organism or community that the file does not name
Subsystem of mutant_pgi (IdunBurgos/SteadierCom-Case-Studies), a genome-scale metabolic model of an organism or community that the file does not name. It holds 39 reactions and 41 genes.
The model file names no subsystems; reactions are grouped by the subsystem or pathway that their identifiers have in BiGG, VMH, KEGG or MetaCyc, so a group may be only a fragment of its pathway.

reaction | equation | compartment | EC | gene rule | PMID
ADMDC: Adenosylmethionine decarboxylase | S-Adenosyl-L-methionine + H+ => S-Adenosylmethioninamine + CO2 | cytosol | 4.1.1.50 | speD | -
SPMS: Spermidine synthase | S-Adenosylmethioninamine + Putrescine => 5-Methylthioadenosine + H+ + Spermidine | cytosol | 2.5.1.16 | speE | -
MTAN: Methylthioadenosine nucleosidase | 5-Methylthioadenosine + H2O => 5-Methylthio-D-ribose + Adenine | cytosol | 3.2.2.9, 3.2.2.16 | mtn | -
GSPMDS: Glutathionylspermidine synthetase | ATP + Reduced glutathione + Spermidine => ADP + Glutathionylspermidine + H+ + Phosphate | cytosol | 6.3.1.8, 6.3.1.9 | gss | -
GSPMDA: Glutathionylspermidine amidase | Glutathionylspermidine + H2O => Reduced glutathione + Spermidine | cytosol | 3.5.1.-, 3.5.1.78 | gss | -
SPMDAT1: Spermidine acetyltransferase | Acetyl-CoA + Spermidine => N1-Acetylspermidine + CoA + H+ | cytosol | 2.3.1.57 | speG | -
SPMDAT2: Spermidine acetyltransferase (N8) | Acetyl-CoA + Spermidine => CoA + H+ + N8-Acetylspermidine | cytosol | 2.6.1.29, 2.3.1.57 | speG | -
APCS: Aminopropylcadaverine synthase | 1,5-Diaminopentane + S-Adenosylmethioninamine => 5-Methylthioadenosine + H+ + N-3-aminopropyl-1,5-diaminopentane | cytosol | 2.5.1.16 | speE | -
ACODA: Acetylornithine deacetylase | N2-Acetyl-L-ornithine + H2O => Acetate + Ornithine | cytosol | 3.5.1.16, 3.5.1.14 | argE | -
OCBT: Ornithine carbamoyltransferase | Carbamoyl phosphate + Ornithine <=> L-Citrulline + H+ + Phosphate | cytosol | 2.1.3.3 | argI or argF | -
ARGSS: Argininosuccinate synthase | L-Aspartate + ATP + L-Citrulline => AMP + N(omega)-(L-Arginino)succinate + H+ + Diphosphate | cytosol | 6.3.4.5 | argG | -
ARGSL: Argininosuccinate lyase | N(omega)-(L-Arginino)succinate <=> L-Arginine + Fumarate | cytosol | 4.3.2.1 | argH | -
ARGDC: Arginine decarboxylase | L-Arginine + H+ => Agmatine + CO2 | cytosol | 4.1.1.19 | adiA | -
AGMT: Agmatinase | Agmatine + H2O => Putrescine + Urea | cytosol | 3.5.3.11 | speB | -
PTRCTA: Putrescine Transaminase | 2-Oxoglutarate + Putrescine => 4-Aminobutanal + L-Glutamate | cytosol | 2.6.1.29, 2.6.1.82 | patA | -
ABUTD: Aminobutyraldehyde dehydrogenase | 4-Aminobutanal + H2O + NAD+ => 4-Aminobutanoate + 2 H+ + NADH | cytosol | 1.2.1.19, 1.2.1.3, 1.2.1.- | patD | -
ABTA: 4-aminobutyrate transaminase | 4-Aminobutanoate + 2-Oxoglutarate => L-Glutamate + Succinic semialdehyde | cytosol | 2.6.1.19 | gabT or puuE | -
ACOTA: Acetylornithine transaminase | N2-Acetyl-L-ornithine + 2-Oxoglutarate <=> N-Acetyl-L-glutamate 5-semialdehyde + L-Glutamate | cytosol | 2.6.1.11 | astC or argD or gabT or puuE | -
AGPR: N-acetyl-g-glutamyl-phosphate reductase | N-Acetyl-L-glutamate 5-semialdehyde + NADP+ + Phosphate <=> N-Acetyl-L-glutamyl 5-phosphate + H+ + NADPH | cytosol | 1.2.1.38 | argC | -
GLU5K: Glutamate 5-kinase | ATP + L-Glutamate => ADP + L-Glutamate 5-phosphate | cytosol | 2.7.2.11 | proB | -
G5SD: Glutamate-5-semialdehyde dehydrogenase | L-Glutamate 5-phosphate + H+ + NADPH => L-Glutamate 5-semialdehyde + NADP+ + Phosphate | cytosol | 1.2.1.41 | proA | -
G5SADs: L-glutamate 5-semialdehyde dehydratase (spontaneous) | L-Glutamate 5-semialdehyde => 1-Pyrroline-5-carboxylate + H2O + H+ | cytosol | - | none (spontaneous) | -
P5CD: 1-pyrroline-5-carboxylate dehydrogenase | 1-Pyrroline-5-carboxylate + 2 H2O + NAD+ => L-Glutamate + H+ + NADH | cytosol | 1.5.1.12, 1.2.1.88 | putA | -
ACGS: N-acetylglutamate synthase | Acetyl-CoA + L-Glutamate => N-Acetyl-L-glutamate + CoA + H+ | cytosol | 2.3.1.1 | argA | -
ACGK: Acetylglutamate kinase | N-Acetyl-L-glutamate + ATP => N-Acetyl-L-glutamyl 5-phosphate + ADP | cytosol | 2.7.2.8 | argB | -
P5CR: Pyrroline-5-carboxylate reductase | 1-Pyrroline-5-carboxylate + 2 H+ + NADPH => NADP+ + L-Proline | cytosol | 1.5.1.2 | proC | -
PROD3: Proline dehydrogenase (q8) | L-Proline + Ubiquinone-8 => 1-Pyrroline-5-carboxylate + H+ + Ubiquinol-8 | cytosol | - | putA | -
SSALx: Succinate-semialdehyde dehydrogenase (NAD) | H2O + NAD+ + Succinic semialdehyde => 2 H+ + NADH + Succinate | cytosol | 1.2.1.16, 1.2.1.24 | sad | -
SSALy: Succinate-semialdehyde dehydrogenase (NADP) | H2O + NADP+ + Succinic semialdehyde => 2 H+ + NADPH + Succinate | cytosol | 1.2.1.79, 1.2.1.16 | sad or gabD | -
GHBDHx: Gamma-hydroxybutyrate dehydrogenase (NADH) | H+ + NADH + Succinic semialdehyde <=> Gamma-hydroxybutyrate + NAD+ | cytosol | 1.1.1.61 | yihU | -
AST: Arginine succinyltransferase | L-Arginine + Succinyl-CoA => CoA + H+ + N2-Succinyl-L-arginine | cytosol | 2.3.1.109 | astA | -
SADH: Succinylarginine dihydrolase | 2 H2O + 2 H+ + N2-Succinyl-L-arginine => CO2 + 2 Ammonium + N2-Succinyl-L-ornithine | cytosol | 3.5.3.23 | astB | -
SOTA: Succinylornithine transaminase | 2-Oxoglutarate + N2-Succinyl-L-ornithine => L-Glutamate + N2-Succinyl-L-glutamate 5-semialdehyde | cytosol | 2.6.1.81 | astC | -
SGSAD: Succinylglutamic semialdehyde dehydrogenase | H2O + NAD+ + N2-Succinyl-L-glutamate 5-semialdehyde => 2 H+ + NADH + N2-Succinyl-L-glutamate | cytosol | 1.2.1.71 | astD | -
SGDS: Succinylglutamate desuccinylase | H2O + N2-Succinyl-L-glutamate => L-Glutamate + Succinate | cytosol | 3.5.1.96 | astE | -
ORNDC: Ornithine Decarboxylase | H+ + Ornithine => CO2 + Putrescine | cytosol | 4.1.1.17 | speC or speF | -
CBPS: Carbamoyl-phosphate synthase (glutamine-hydrolysing) | 2 ATP + L-Glutamine + H2O + Bicarbonate => 2 ADP + Carbamoyl phosphate + L-Glutamate + 2 H+ + Phosphate | cytosol | 6.3.5.5 | carA and carB | -
ARGDCpp: Arginine decarboxylase | L-Arginine + H+ => Agmatine + CO2 | periplasm | 4.1.1.19 | speA | -
AMPTASEPG: Aminopeptidase (pro-gly) | H2O + L-Prolinylglycine => Glycine + L-Proline | cytosol | - | pepB or pepN or pepA or pepD | -